EMBL GEMs Novosphingobium aromaticivorans DSM 12444: Nitrogen metabolism
Organism: Novosphingobium aromaticivorans DSM 12444
10 reactions and 9 genes.
The model file names no subsystems; reactions are grouped by the subsystem or pathway that their identifiers have in BiGG, VMH, KEGG or MetaCyc, so a group may be only a fragment of its pathway.

- Agmatine + H2O → H+ + Ammonium + N-Carbamoylputrescine in the cytosol. Agmatine deaminase (EC 3.5.3.12), encoded by WP_086000194.1.
- 2 H+ + 2 H2O + N-Carbamoylputrescine → Bicarbonate + Ammonium + Putrescine in the cytosol. N-carbamoylputrescine amidohydrolase, no gene assigned.
- Allantoin + H2O → Allantoate + H+ in the cytosol. Allantoinase (EC 3.5.2.5), encoded by WP_011445090.1 or WP_011906877.1 or WP_011906892.1.
- CO2 + 5,10-Methylenetetrahydrofolate + Nicotinamide adenine dinucleotide - reduced + Ammonium → Glycine + Nicotinamide adenine dinucleotide + 5,6,7,8-Tetrahydrofolate in the cytosol. GLYCL 2 (EC 2.1.2.10), encoded by WP_011445500.1.
- CO2 + H2O ⇌ Carbonic acid in the cytosol. Carboxylic acid dissociation, encoded by WP_011446258.1 or WP_011446259.1.
- Menaquinol 8 [cytosol] + Nitrate [periplasm] → Menaquinone 8 [cytosol] + H2O [periplasm] + Nitrite [periplasm]. Nitrate reductase (Menaquinol-8) (periplasm) (EC 1.7.99.4), no gene assigned.
- Nicotinamide adenine dinucleotide - reduced + 2 Nitric oxide + 2 O2 → H+ + Nicotinamide adenine dinucleotide + 2 Nitrate in the cytosol. Nitric oxide dioxygenase (EC 1.14.12.17), encoded by WP_011446403.1.
- 2 H+ + Nitrate + 2 Reduced ferredoxin → H2O + Nitrite + 2 Oxidized ferredoxin in the cytosol. Ferredoxin-nitrate reductase (EC 1.7.7.2), encoded by WP_041550446.1.
- Nicotinamide adenine dinucleotide phosphate - reduced + 2 Nitric oxide + 2 O2 → H+ + Nicotinamide adenine dinucleotide phosphate + 2 Nitrate in the cytosol. Nitric oxide dioxygenase (EC 1.14.12.17), encoded by WP_011446403.1.
- 2 H+ + H2O + (-)-Ureidoglycolate → CO2 + Glyoxylate + 2 Ammonium in the cytosol. Ureidoglycolate hydrolase (EC 3.5.3.19), no gene assigned.

Genes: WP_086000194.1, WP_011445090.1, WP_011906877.1, WP_011906892.1, WP_011445500.1, WP_011446258.1, WP_011446259.1, WP_041550446.1, WP_011446403.1